A KEGG organism pathway
Organism: Actinomyces sp. oral taxon 897 (Prokaryotes > Bacteria > Actinomycetota > Actinomyces)
Projected from a reference pathway through KEGG orthologs, so not all of it need apply to this organism.

## Reactions
  CDP-choline + (FucNAc4N)1 (GalNAc)2 (Glc)1 (Rib-ol)1 (P)1 (PP-Und)1 => (Cho)1 (FucNAc4N)1 (GalNAc)2 (Glc)1 (Rib-ol)1 (P)2 (PP-Und)1. CDP-choline + G13199 <=> CMP + G13200 (R12821, EC 2.7.8.-). Catalysed by lipopolysaccharide cholinephosphotransferase: C3V41_05995.
  di-trans,poly-cis-Undecaprenyl diphosphate => di-trans,poly-cis-Undecaprenyl phosphate. di-trans,poly-cis-Undecaprenyl diphosphate + H2O <=> di-trans,poly-cis-Undecaprenyl phosphate + Orthophosphate (R05627, EC 3.6.1.27). Catalysed by undecaprenyl-diphosphatase: C3V41_05285.
  UDP-N-acetyl-D-glucosamine + di-trans,poly-cis-Undecaprenyl phosphate => N-Acetyl-alpha-D-glucosaminyl-diphospho-ditrans,octacis-undecaprenol. UDP-N-acetyl-D-glucosamine + di-trans,poly-cis-Undecaprenyl phosphate <=> N-Acetyl-alpha-D-glucosaminyl-diphospho-ditrans,octacis-undecaprenol + UMP (R12859, EC 2.7.8.33). Catalysed by UDP-GlcNAc:undecaprenyl-phosphate/decaprenyl-phosphate GlcNAc-1-phosphate transferase: C3V41_05590.

This pathway is Teichoic acid biosynthesis - Actinomyces sp. oral taxon 897.
KEGG pathway acto00552
Class: Metabolism > Glycan biosynthesis and metabolism

Teichoic acids (TAs) are a class of cell surface glycopolymers found in the cell wall of Gram-positive bacteria. They are anionic polymers consisting of glycerol phosphate (GroP) or ribitol phosphate (RboP) repeat units linked by phosphodiester bonds. There are two types of teichoic acids: wall teichoic acid (WTA), which is attached to peptidoglycan by a disaccharide linkage unit, and lipoteichoic acid (LTA), which is attached to the plasma membrane by the Glc-DAG anchor. The repat units of both WTA and LTA may further be modified by glycosyl residues and/or D-alanine esters, generating structural variations.
